Cardiolipin Biosynthesis CL(a-13:0/i-15:0/19:0/19:0) (SMP0506993)

Organism: Mus musculus
Category: Metabolite Pathway / Metabolic

Description
Cardiolipin (CL) is an important component of the inner mitochondrial membrane where it constitutes about 20% of the total lipid composition. It is essential for the optimal function of numerous enzymes that are involved in mitochondrial energy metabolism (Wikipedia). Cardiolipin biosynthesis occurs mainly in the mitochondria, but there also exists an alternative synthesis route for CDP-diacylglycerol that takes place in the endoplasmic reticulum. This second route may supplement this pathway. All membrane-localized enzymes are coloured dark green in the image. First, dihydroxyacetone phosphate (or glycerone phosphate) from glycolysis is used by the cytosolic enzyme glycerol-3-phosphate dehydrogenase [NAD(+)] to synthesize sn-glycerol 3-phosphate. Second, the mitochondrial outer membrane enzyme glycerol-3-phosphate acyltransferase esterifies an acyl-group to the sn-1 position of sn-glycerol 3-phosphate to form 1-acyl-sn-glycerol 3-phosphate (lysophosphatidic acid or LPA). Third, the enzyme 1-acyl-sn-glycerol-3-phosphate acyltransferase converts LPA into phosphatidic acid (PA or 1,2-diacyl-sn-glycerol 3-phosphate) by esterifying an acyl-group to the sn-2 position of the glycerol backbone. PA is then transferred to the inner mitochondrial membrane to continue cardiolipin synthesis. Fourth, magnesium-dependent phosphatidate cytidylyltransferase catalyzes the conversion of PA into CDP-diacylglycerol. Fifth, CDP-diacylglycerol--glycerol-3-phosphate 3-phosphatidyltransferase synthesizes phosphatidylglycerophosphate (PGP). Sixth, phosphatidylglycerophosphatase and protein-tyrosine phosphatase dephosphorylates PGP to form phosphatidylglycerol (PG). Last, cardiolipin synthase catalyzes the synthesis of cardiolipin by transferring a phosphatidyl group from a second CDP-diacylglycerol to PG. It requires a divalent metal cation cofactor.

Proteins
Glycerol-3-phosphate dehydrogenase [NAD(+)], cytoplasmic (Gpd1, P13707); Glycerol-3-phosphate dehydrogenase [NAD(+)], cytoplasmic (Gpd1, Q5DTS5); 1-Acyl-sn-glycerol-3-phosphate acyltransferase epsilon (Agpat5, Q9D1E8); 1-acyl-sn-glycerol-3-phosphate acyltransferase epsilon (Agpat5, Q8CGN6); Phosphatidate cytidylyltransferase 2 (Cds2, Q99L43); Phosphatidate cytidylyltransferase 2 (Cds2, Q6NSU1); CDP-diacylglycerol--glycerol-3-phosphate 3-phosphatidyltransferase, mitochondrial (Pgs1, Q8BHF7); CDP-diacylglycerol--glycerol-3-phosphate 3-phosphatidyltransferase, mitochondrial (Pgs1, Q8R4R7); Phosphatidylglycerophosphatase and protein-tyrosine phosphatase 1 (Ptpmt1, Q66GT5); Phosphatidylglycerophosphatase and protein-tyrosine phosphatase 1 (Ptpmt1, Q9D622); Glycerol-3-phosphate acyltransferase; Cardiolipin synthase

Genes in the diagram
Gpam, Crls1

Metabolites
Anteisotridecanoyl-CoA; CDP-DG(19:0/19:0); CDP-DG(a-13:0/i-15:0); Coenzyme A; Cytidine monophosphate; Cytidine triphosphate; Dihydroxyacetone phosphate; Glycerol 3-phosphate; Hydrogen Ion; Isopentadecanoyl-CoA; LysoPA(a-13:0/0:0); NAD; NADH; PA(a-13:0/i-15:0); PG(16:0/16:0); PGP(a-13:0/i-15:0); Phosphate; Pyrophosphate; Water

Reactions among these elements
1. Dihydroxyacetone phosphate + NADH => Glycerol 3-phosphate + NAD; catalysed by Glycerol-3-phosphate dehydrogenase [NAD(+)], cytoplasmic (Gpd1)
2. Anteisotridecanoyl-CoA + Glycerol 3-phosphate => Coenzyme A + LysoPA(a-13:0/0:0); catalysed by Glycerol-3-phosphate acyltransferase
3. LysoPA(a-13:0/0:0) + Isopentadecanoyl-CoA => PA(a-13:0/i-15:0) + Coenzyme A; catalysed by 1-Acyl-sn-glycerol-3-phosphate acyltransferase epsilon
4. Cytidine triphosphate + PA(a-13:0/i-15:0) => Pyrophosphate + CDP-DG(a-13:0/i-15:0); catalysed by Phosphatidate cytidylyltransferase 2
5. CDP-DG(a-13:0/i-15:0) + Glycerol 3-phosphate => PGP(a-13:0/i-15:0) + Cytidine monophosphate; catalysed by CDP-diacylglycerol--glycerol-3-phosphate 3-phosphatidyltransferase, mitochondrial

References
PMID 3027100, PMID 3755721, PMID 3015943, PMID 1721057, PMID 16682971, PMID 16141072